SRR9205905.asm1 (Gibbons-Lab/2021_microbiome_course_data): Amino Acid Metabolism
Organism: an organism or community that the file does not name
33 reactions and 23 genes.
The model file names no subsystems; reactions are grouped by the subsystem or pathway that their identifiers have in BiGG, VMH, KEGG or MetaCyc, so a group may be only a fragment of its pathway.

1. 2-Acetolactate methylmutase
   (S)-2-Acetolactate → 2-Oxo-3-hydroxyisovalerate  (cytosol)
   Genes: k141_56_291

2. (R)-2,3-Dihydroxy-3-methylbutanoate:NADP+ oxidoreductase
   (R)-2,3-Dihydroxy-3-methylbutanoate + NADP+ ⇌ 2-Oxo-3-hydroxyisovalerate + H+ + NADPH  (cytosol)
   Genes: k141_56_291

3. 2 methylbutanal dehydrogenase acid forming
   2 methylbutyraldehyde + H2O + NAD+ ⇌ 2 methyl butanoic acid + 2 H+ + NADH  (cytosol)

4. Acetolactate synthase, EC 2.2.1.6
   (S)-2-Acetolactate + Thiamine diphosphate ⇌ Hydroxy ethyl Thiamin diphosphate + Pyruvate  (cytosol)
   Genes: k141_56_295

5. O3-Acetyl-L-serine acetate-lyase (adding hydrogen sulfide)
   O-Acetyl-L-serine + Reduced thioredoxin + Thiosulfate → Acetate + L-Cysteine + Sulfite + Oxidized thioredoxin + H+  (cytosol)
   Genes: k141_10_38

6. Aspartate transaminase
   2-Oxoglutarate + L-Cysteine → L-Glutamate + Mercaptopyruvate  (cytosol)
   Genes: k141_21_217

7. L-alanine dehydrogenase, EC 1.4.1.1
   L-Alanine + H2O + NAD+ → H+ + NADH + Ammonium + Pyruvate  (cytosol)
   Genes: k141_31_47

8. Aspartate-semialdehyde dehydrogenase
   4-Phospho-L-aspartate + NADPH + H+ ⇌ L-Aspartate 4-semialdehyde + NADP+ + Phosphate  (cytosol)
   Genes: k141_21_82

9. Carboxyspermidine dehydrogenase, EC 1.5.1.43
   L-Aspartate 4-semialdehyde + H+ + NADPH + Putrescine → Carboxyspermidine + H2O + NADP+  (cytosol)
   Genes: k141_49_152

10. Carboxynorspermidine decarboxylase, EC 4.1.1.96
   Carboxyspermidine + H+ → CO2 + Spermidine  (cytosol)
   Genes: k141_18_121

11. Carbamoyl-phosphate synthase (glutamine-hydrolysing)
   2 ATP + L-Glutamine + H2O + Bicarbonate → 2 ADP + Carbamoyl phosphate + L-Glutamate + 2 H+ + Phosphate  (cytosol)
   Genes: k141_18_221 and k141_18_222

12. Cystathionine gamma-lyase
   O-Acetyl-L-serine + L-Homocysteine → Acetate + L-Cystathionine + H+  (cytosol)
   Genes: k141_49_26

13. 3-deoxy-D-arabino-heptulosonate 7-phosphate synthetase
   D-Erythrose 4-phosphate + H2O + Phosphoenolpyruvate → 2-Dehydro-3-deoxy-D-arabino-heptonate 7-phosphate + Phosphate  (cytosol)
   Genes: k141_37_25

14. Homocitrate synthase
   Acetyl-CoA + 2-Oxoglutarate + H2O + 2 H+ → CoA + 2 Hydroxybutane 1 2 4 tricarboxylate C7H7O7  (cytosol)
   Genes: k141_3_92 or k141_3_96

15. 3-isopropylmalate dehydrogenase
   3-Carboxy-2-hydroxy-4-methylpentanoate + NAD+ → (2S)-2-isopropyl-3-oxosuccinate + H+ + NADH  (cytosol)
   Genes: k141_3_91

16. (2S)-2-isopropyl-3-oxosuccinate decarboxylation (spontaneous)
   (2S)-2-isopropyl-3-oxosuccinate + H+ → 4-Methyl-2-oxopentanoate + CO2  (cytosol)

17. L-Aspartate 2-oxoglutarate aminotransferase
   L-Arogenate + Oxaloacetate ⇌ L-Aspartate + Prephenate + H+  (cytosol)
   Genes: k141_18_69

18. Argininosuccinate synthase, reversible
   L-Aspartate + ATP + L-Citrulline → AMP + N(omega)-(L-Arginino)succinate + Diphosphate + H+  (cytosol)
   Genes: k141_21_157

19. LL-diaminopimelate aminotransferase, EC 2.6.1.83
   LL-2,6-Diaminoheptanedioate + 2-Oxoglutarate → L-Glutamate + H2O + H+ + 2,3,4,5-Tetrahydrodipicolinate  (cytosol)
   Genes: k141_18_232

20. L-Histidinol NAD oxidoreductase
   L-Histidinol + NAD+ → H+ + L-Histidinal + NADH  (cytosol)
   Genes: k141_45_264

21. L-Histidinal NAD oxidoreductase
   H2O + L-Histidinal + NAD+ → 2 H+ + L-Histidine + NADH  (cytosol)
   Genes: k141_45_264

22. Pyridoxal-5-phosphate synthase
   Glyceraldehyde 3-phosphate + L-Glutamine + Alpha-D-Ribose 5-phosphate → L-Glutamate + 3 H2O + H+ + Phosphate + Pyridoxal 5'-phosphate  (cytosol)

23. Phosphoribosyl-ATP pyrophosphatase
   H2O + 1-(5-Phosphoribosyl)-ATP → Diphosphate + 1-(5-Phosphoribosyl)-AMP + H+  (cytosol)
   Genes: k141_45_129

24. 2 oxobutanoyl coa phosphotransacetylation
   2-Methylbutanoyl-CoA + Phosphate → 2 methylbutanoyl p + CoA  (cytosol)
   Genes: k141_21_117

25. 2 methylbutanoyl p acyl kinase
   2 methylbutanoyl p + ADP → 2 methyl butanoic acid + ATP  (cytosol)
   Genes: k141_21_118

26. Isovaleryl coa phosphotransacetylation
   Isovaleryl-CoA + Phosphate → CoA + Isovaleryl phosphate  (cytosol)
   Genes: k141_21_117

27. Isovaleryl p acyl kinase
   ADP + Isovaleryl phosphate → 3 methylbutanoic acid + ATP  (cytosol)
   Genes: k141_21_118

28. Isobutyryl phosphotransacetylase
   Isobutyryl-CoA + Phosphate → CoA + Isobutyryl phosphate  (cytosol)
   Genes: k141_21_117

29. Isobutyryl p acyl kinase
   ADP + Isobutyryl phosphate → 2 methylpropanoic acid + ATP  (cytosol)
   Genes: k141_21_118

30. 2 methylpropanoic acid transport H symport
   2 methylpropanoic acid [cytosol] + H+ [cytosol] ⇌ 2 methylpropanoic acid [extracellular space] + H+ [extracellular space]

31. Shikimate kinase
   ATP + Shikimate → ADP + Shikimate 5-phosphate + H+  (cytosol)
   Genes: k141_32_70

32. Phosphoserine:homoserine phosphotransferase
   L-Homoserine + O-Phospho-L-serine → O-Phospho-L-homoserine + L-Serine  (cytosol)

33. Threonine phosphotransferase
   O-Phospho-L-serine + L-Threonine → L-Serine + L-Threonine O-3-phosphate  (cytosol)